# Cardiolipin Biosynthesis CL(i-12:0/23:0/a-25:0/a-25:0) (SMP0288142)

Organism: Homo sapiens
Category: Metabolite Pathway / Metabolic

## Description
Cardiolipin (CL) is an important component of the inner mitochondrial membrane where it constitutes about 20% of the total lipid composition. It is essential for the optimal function of numerous enzymes that are involved in mitochondrial energy metabolism (Wikipedia). Cardiolipin biosynthesis occurs mainly in the mitochondria, but there also exists an alternative synthesis route for CDP-diacylglycerol that takes place in the endoplasmic reticulum. This second route may supplement this pathway. All membrane-localized enzymes are coloured dark green in the image. First, dihydroxyacetone phosphate (or glycerone phosphate) from glycolysis is used by the cytosolic enzyme glycerol-3-phosphate dehydrogenase [NAD(+)] to synthesize sn-glycerol 3-phosphate. Second, the mitochondrial outer membrane enzyme glycerol-3-phosphate acyltransferase esterifies an acyl-group to the sn-1 position of sn-glycerol 3-phosphate to form 1-acyl-sn-glycerol 3-phosphate (lysophosphatidic acid or LPA). Third, the enzyme 1-acyl-sn-glycerol-3-phosphate acyltransferase converts LPA into phosphatidic acid (PA or 1,2-diacyl-sn-glycerol 3-phosphate) by esterifying an acyl-group to the sn-2 position of the glycerol backbone. PA is then transferred to the inner mitochondrial membrane to continue cardiolipin synthesis. Fourth, magnesium-dependent phosphatidate cytidylyltransferase catalyzes the conversion of PA into CDP-diacylglycerol. Fifth, CDP-diacylglycerol--glycerol-3-phosphate 3-phosphatidyltransferase synthesizes phosphatidylglycerophosphate (PGP). Sixth, phosphatidylglycerophosphatase and protein-tyrosine phosphatase dephosphorylates PGP to form phosphatidylglycerol (PG). Last, cardiolipin synthase catalyzes the synthesis of cardiolipin by transferring a phosphatidyl group from a second CDP-diacylglycerol to PG. It requires a divalent metal cation cofactor.

## Proteins
Glycerol-3-phosphate dehydrogenase [NAD(+)], cytoplasmic (GPD1, P21695); 1-Acyl-sn-glycerol-3-phosphate acyltransferase epsilon (AGPAT5, Q9NUQ2); Phosphatidate cytidylyltransferase 2 (CDS2, O95674); CDP-diacylglycerol--glycerol-3-phosphate 3-phosphatidyltransferase, mitochondrial (PGS1, Q32NB8); Phosphatidylglycerophosphatase and protein-tyrosine phosphatase 1 (PTPMT1, Q8WUK0); Cardiolipin synthase (CRLS1, Q9UJA2); Glycerol-3-phosphate acyltransferase

## Genes in the diagram
GPAM

## Metabolites
CDP-DG(a-25:0/a-25:0); Coenzyme A; Cytidine monophosphate; Cytidine triphosphate; Dihydroxyacetone phosphate; Glycerol 3-phosphate; Hydrogen Ion; Isododecanoyl-CoA; LysoPA(i-12:0/0:0); NAD; NADH; PG(16:0/16:0); Phosphate; Pyrophosphate; Water

## Reactions among these elements
1. Dihydroxyacetone phosphate + NADH => Glycerol 3-phosphate + NAD; catalyst: Glycerol-3-phosphate dehydrogenase [NAD(+)], cytoplasmic (GPD1)
2. Isododecanoyl-CoA + Glycerol 3-phosphate => Coenzyme A + LysoPA(i-12:0/0:0); catalyst: Glycerol-3-phosphate acyltransferase (GPAM)

## References
PMID 16678169, PMID 21173190, PMID 22409430, PMID 16460752, PMID 24549054, PMID 7772607, PMID 14702039, PMID 17974005